A KEGG organism pathway
Organism: Staphylococcus aureus subsp. aureus NCTC8325 (Prokaryotes > Bacteria > Bacilli > Staphylococcus)
Genes are placed on KEGG's reference pathway by orthology. The organism may not use every step.

[Reaction sequence 1]
1. L-Valine <=> 3-Methyl-2-oxobutanoic acid. L-Valine + 2-Oxoglutarate <=> 3-Methyl-2-oxobutanoic acid + L-Glutamate (R01214, EC 2.6.1.42). Catalysed by branched-chain amino acid aminotransferase: SAOUHSC_00536.
2. 3-Methyl-2-oxobutanoic acid => 2-Dehydropantoate. 5,10-Methylenetetrahydrofolate + 3-Methyl-2-oxobutanoic acid + H2O <=> Tetrahydrofolate + 2-Dehydropantoate (R01226, EC 2.1.2.11). Catalysed by 3-methyl-2-oxobutanoate hydroxymethyltransferase: panB (SAOUHSC_02919).
3. 2-Dehydropantoate <=> (R)-Pantoate. (R)-Pantoate + NADP+ <=> 2-Dehydropantoate + NADPH + H+ (R02472, EC 1.1.1.169). Catalysed by 2-dehydropantoate 2-reductase: SAOUHSC_02920, SAOUHSC_02739.
4. New starting compound: L-Aspartate => beta-Alanine. L-Aspartate <=> beta-Alanine + CO2 (R00489, EC 4.1.1.11). Catalysed by aspartate 1-decarboxylase: SAOUHSC_02916.
5. (R)-Pantoate + beta-Alanine => Pantothenate. ATP + (R)-Pantoate + beta-Alanine <=> AMP + Diphosphate + Pantothenate (R02473, EC 6.3.2.1). Catalysed by pantoate--beta-alanine ligase: panC (SAOUHSC_02918).

[Reaction sequence 2]
1. Pantothenate => D-4'-Phosphopantothenate. ATP + Pantothenate <=> ADP + D-4'-Phosphopantothenate (R03018, EC 2.7.1.33). Catalysed by type II pantothenate kinase: SAOUHSC_02371.
2. D-4'-Phosphopantothenate => (R)-4'-Phosphopantothenoyl-L-cysteine. CTP + D-4'-Phosphopantothenate + L-Cysteine <=> CMP + Diphosphate + (R)-4'-Phosphopantothenoyl-L-cysteine (R04231, EC 6.3.2.5). Catalysed by phosphopantothenoylcysteine decarboxylase / phosphopantothenate---cysteine ligase: SAOUHSC_01178.
3. (R)-4'-Phosphopantothenoyl-L-cysteine => Pantetheine 4'-phosphate. (R)-4'-Phosphopantothenoyl-L-cysteine <=> Pantetheine 4'-phosphate + CO2 (R03269, EC 4.1.1.36). Catalysed by phosphopantothenoylcysteine decarboxylase / phosphopantothenate---cysteine ligase: SAOUHSC_01178.
4. Pantetheine 4'-phosphate <=> Dephospho-CoA. ATP + Pantetheine 4'-phosphate <=> Diphosphate + Dephospho-CoA (R03035, EC 2.7.7.3). Catalysed by pantetheine-phosphate adenylyltransferase: coaD (SAOUHSC_01075).
5. Dephospho-CoA => CoA. ATP + Dephospho-CoA <=> ADP + CoA (R00130, EC 2.7.1.24). Catalysed by dephospho-CoA kinase: coaE (SAOUHSC_01795).

[Further reactions]
  3-Aminopropanal => beta-Alanine. 3-Aminopropanal + NAD+ + H2O <=> beta-Alanine + NADH + H+ (R00904, EC 1.2.1.3). Catalysed by aldehyde dehydrogenase (NAD+): SAOUHSC_00132, SAOUHSC_02363.
  CoA + Apo-[acyl-carrier protein] => Acyl-carrier protein + Adenosine 3',5'-bisphosphate. CoA + Apo-[acyl-carrier protein] <=> Adenosine 3',5'-bisphosphate + Acyl-carrier protein (R01625, EC 2.7.8.7). Catalysed by holo-[acyl-carrier protein] synthase: acpS (SAOUHSC_02306).
  Pyruvate => (S)-2-Acetolactate. (S)-2-Acetolactate + CO2 <=> 2 Pyruvate (R00226, EC 2.2.1.6). Catalysed by acetolactate synthase I/II/III large subunit: SAOUHSC_02282, SAOUHSC_02468; acetolactate synthase I/III small subunit: SAOUHSC_02283.
  (S)-2-Acetolactate => (R)-2,3-Dihydroxy-3-methylbutanoate. (R)-2,3-Dihydroxy-3-methylbutanoate + NADP+ <=> (S)-2-Acetolactate + NADPH + H+ (R04439, EC 1.1.1.86). Catalysed by ketol-acid reductoisomerase: SAOUHSC_02284.
  (R)-2,3-Dihydroxy-3-methylbutanoate => 3-Methyl-2-oxobutanoic acid. (R)-2,3-Dihydroxy-3-methylbutanoate <=> 3-Methyl-2-oxobutanoic acid + H2O (R04441, EC 4.2.1.9). Catalysed by dihydroxy-acid dehydratase: SAOUHSC_02281.
  Pantetheine => Pantetheine 4'-phosphate. ATP + Pantetheine <=> ADP + Pantetheine 4'-phosphate (R02971, EC 2.7.1.33). Catalysed by type II pantothenate kinase: SAOUHSC_02371.
  N-((R)-Pantothenoyl)-L-cysteine => (R)-4'-Phosphopantothenoyl-L-cysteine. ATP + N-((R)-Pantothenoyl)-L-cysteine <=> ADP + (R)-4'-Phosphopantothenoyl-L-cysteine (R04391, EC 2.7.1.33). Catalysed by type II pantothenate kinase: SAOUHSC_02371.

The pathway described above: Pantothenate and CoA biosynthesis - Staphylococcus aureus subsp. aureus NCTC8325
KEGG pathway sao00770
Class: Metabolism > Metabolism of cofactors and vitamins

[Modules complete in this genome]
  Valine/isoleucine biosynthesis, pyruvate => valine / 2-oxobutanoate => isoleucine (M00019)
  Pantothenate biosynthesis, valine/L-aspartate => pantothenate (M00119)
  Coenzyme A biosynthesis, pantothenate => CoA (M00120)
